I2R16 (sirno/misosoup): Anaplerotic Reactions
Organism: an organism or community that the file does not name
7 reactions and 9 genes.
The model file names no subsystems; reactions are grouped by the subsystem or pathway that their identifiers have in BiGG, VMH, KEGG or MetaCyc, so a group may be only a fragment of its pathway.

1. Isocitrate lyase (ICL), EC 4.1.3.1
   Isocitrate => Glyoxylate + Succinate  (cytosol)
   Genes: SEED_fig_6666666_304747_peg_174

2. Malate synthase (MALS), EC 2.3.3.9
   Acetyl-CoA + Glyoxylate + H2O => Coenzyme A + H+ + L-Malate  (cytosol)
   Genes: SEED_fig_6666666_304747_peg_176

3. Malic enzyme (NAD) (ME1), EC 1.1.1.39
   L-Malate + Nicotinamide adenine dinucleotide => CO2 + Nicotinamide adenine dinucleotide - reduced + Pyruvate  (cytosol)
   Genes: SEED_fig_6666666_304747_peg_2424 or SEED_fig_6666666_304747_peg_576

4. Inorganic diphosphatase (PPA), EC 3.6.1.1
   H2O + Diphosphate => H+ + 2 Phosphate  (cytosol)
   Genes: SEED_fig_6666666_304747_peg_169 or SEED_fig_6666666_304747_peg_2381 or SEED_fig_6666666_304747_peg_3770

5. Inorganic triphosphatase (PPA2), EC 3.6.1.25
   H2O + Inorganic triphosphate => H+ + Phosphate + Diphosphate  (cytosol)
   Genes: SEED_fig_6666666_304747_peg_169 or SEED_fig_6666666_304747_peg_2381

6. Phosphoenolpyruvate carboxylase (PPC), EC 4.1.1.31
   CO2 + H2O + Phosphoenolpyruvate => H+ + Oxaloacetate + Phosphate  (cytosol)
   Genes: SEED_fig_6666666_304747_peg_624

7. Phosphoenolpyruvate carboxykinase (PPCK), EC 4.1.1.49
   ATP + Oxaloacetate => ADP + CO2 + Phosphoenolpyruvate  (cytosol)
   Genes: SEED_fig_6666666_304747_peg_1401

Genes: SEED_fig_6666666_304747_peg_174, SEED_fig_6666666_304747_peg_176, SEED_fig_6666666_304747_peg_2424, SEED_fig_6666666_304747_peg_576, SEED_fig_6666666_304747_peg_169, SEED_fig_6666666_304747_peg_2381, SEED_fig_6666666_304747_peg_3770, SEED_fig_6666666_304747_peg_624, SEED_fig_6666666_304747_peg_1401